Biosynthesis of cofactors - Acidimicrobium ferrooxidans
KEGG pathway afo01240
Organism: Acidimicrobium ferrooxidans (Prokaryotes > Bacteria > Actinomycetota > Acidimicrobium)
Projected from a reference pathway through KEGG orthologs, so not all of it need apply to this organism.
Only part of this genome's gene assignments is listed here.
Class: Pathway map

Heme biosynthesis, bacteria, glutamyl-tRNA => coproporphyrin III => heme (module M00926, complete in this genome):
(1) L-Glutamyl-tRNA(Glu) => (S)-4-Amino-5-oxopentanoate. L-Glutamyl-tRNA(Glu) + NADPH + H+ <=> (S)-4-Amino-5-oxopentanoate + tRNA(Glu) + NADP+ (R04109, EC 1.2.1.70). Catalysed by glutamyl-tRNA reductase: Afer_0249.
(2) (S)-4-Amino-5-oxopentanoate => 5-Aminolevulinate. 5-Aminolevulinate <=> (S)-4-Amino-5-oxopentanoate (R02272, EC 5.4.3.8). Catalysed by glutamate-1-semialdehyde 2,1-aminomutase: Afer_0253, Afer_1983.
(3) 5-Aminolevulinate => Porphobilinogen. 2 5-Aminolevulinate <=> Porphobilinogen + 2 H2O (R00036, EC 4.2.1.24). Catalysed by porphobilinogen synthase: Afer_0252.
(4) Porphobilinogen => Hydroxymethylbilane. 4 Porphobilinogen + H2O <=> Hydroxymethylbilane + 4 Ammonia (R00084, EC 2.5.1.61). Catalysed by hydroxymethylbilane synthase: Afer_0250.
(5) Hydroxymethylbilane => Uroporphyrinogen III. Hydroxymethylbilane <=> Uroporphyrinogen III + H2O (R03165, EC 4.2.1.75). Catalysed by uroporphyrinogen III methyltransferase / synthase: Afer_0251.
(6) Uroporphyrinogen III => Coproporphyrinogen III. Uroporphyrinogen III <=> Coproporphyrinogen III + 4 CO2 (R03197, EC 4.1.1.37). Catalysed by uroporphyrinogen decarboxylase: Afer_1830.
(7) Coproporphyrinogen III => Coproporphyrin III. Coproporphyrinogen III + 3 Oxygen <=> Coproporphyrin III + 3 Hydrogen peroxide (R04178, EC 1.3.3.15). Catalysed by protoporphyrinogen/coproporphyrinogen III oxidase: Afer_1831.
(8) Coproporphyrin III => Fe-coproporphyrin III. Fe-coproporphyrin III + 2 H+ <=> Coproporphyrin III + Fe2+ (R11329, EC 4.99.1.9). Catalysed by protoporphyrin/coproporphyrin ferrochelatase: Afer_1519.
(9) Fe-coproporphyrin III => Heme. Fe-coproporphyrin III + 2 Hydrogen peroxide <=> Heme + 2 CO2 + 4 H2O (R11522, EC 1.3.98.5). Catalysed by hydrogen peroxide-dependent heme synthase: Afer_1843.

Pyrimidine ribonucleotide biosynthesis, UMP => UDP/UTP,CDP/CTP (module M00052, complete in this genome):
(1) UMP <=> UDP. ATP + UMP <=> ADP + UDP (R00158, EC 2.7.4.22). Catalysed by uridylate kinase: Afer_0628.
(2) UDP <=> UTP. ATP + UDP <=> ADP + UTP (R00156, EC 2.7.4.6). Catalysed by nucleoside-diphosphate kinase: Afer_0765.
(3) UTP => CTP. ATP + UTP + Ammonia <=> ADP + Orthophosphate + CTP (R00571, EC 6.3.4.2). Catalysed by CTP synthase: Afer_1135. Alternatively: ATP + UTP + L-Glutamine + H2O <=> ADP + Orthophosphate + CTP + L-Glutamate (R00573, EC 6.3.4.2). Catalysed by CTP synthase: Afer_1135.
(4) CTP <=> CDP. ATP + CDP <=> ADP + CTP (R00570, EC 2.7.4.6). Catalysed by nucleoside-diphosphate kinase: Afer_0765.

NAD biosynthesis, aspartate => quinolinate => NAD (module M00115, complete in this genome):
(1) L-Aspartate => Iminoaspartate. L-Aspartate + Oxygen <=> Iminoaspartate + Hydrogen peroxide (R00481, EC 1.4.3.16). Catalysed by L-aspartate oxidase: Afer_0959.
(2) Iminoaspartate => Quinolinate. Quinolinate + 2 H2O + Orthophosphate <=> Iminoaspartate + Glycerone phosphate (R04292, EC 2.5.1.72). Catalysed by quinolinate synthase: Afer_0960.
(3) Quinolinate => Nicotinate D-ribonucleotide. Nicotinate D-ribonucleotide + Diphosphate + CO2 <=> Quinolinate + 5-Phospho-alpha-D-ribose 1-diphosphate (R03348, EC 2.4.2.19). Catalysed by nicotinate-nucleotide pyrophosphorylase (carboxylating): Afer_0958.
(4) Nicotinate D-ribonucleotide => Deamino-NAD+. ATP + Nicotinate D-ribonucleotide <=> Diphosphate + Deamino-NAD+ (R03005, EC 2.7.7.18). Catalysed by nicotinate-nucleotide adenylyltransferase: Afer_0790.
(5) Deamino-NAD+ => NAD+. ATP + Deamino-NAD+ + L-Glutamine + H2O <=> AMP + Diphosphate + NAD+ + L-Glutamate (R00257, EC 6.3.5.1). Catalysed by NAD+ synthase (glutamine-hydrolysing): Afer_0246.

Coenzyme A biosynthesis, pantothenate => CoA (module M00120, complete in this genome):
(1) Pantothenate => D-4'-Phosphopantothenate. ATP + Pantothenate <=> ADP + D-4'-Phosphopantothenate (R03018, EC 2.7.1.33). Catalysed by type III pantothenate kinase: Afer_1907.
(2) D-4'-Phosphopantothenate => (R)-4'-Phosphopantothenoyl-L-cysteine. CTP + D-4'-Phosphopantothenate + L-Cysteine <=> CMP + Diphosphate + (R)-4'-Phosphopantothenoyl-L-cysteine (R04231, EC 6.3.2.5). Catalysed by phosphopantothenoylcysteine decarboxylase / phosphopantothenate---cysteine ligase: Afer_1693.
(3) (R)-4'-Phosphopantothenoyl-L-cysteine => Pantetheine 4'-phosphate. (R)-4'-Phosphopantothenoyl-L-cysteine <=> Pantetheine 4'-phosphate + CO2 (R03269, EC 4.1.1.36). Catalysed by phosphopantothenoylcysteine decarboxylase / phosphopantothenate---cysteine ligase: Afer_1693.
(4) Pantetheine 4'-phosphate => Dephospho-CoA. ATP + Pantetheine 4'-phosphate <=> Diphosphate + Dephospho-CoA (R03035, EC 2.7.7.3). Catalysed by pantetheine-phosphate adenylyltransferase: Afer_1514.
(5) Dephospho-CoA => CoA. ATP + Dephospho-CoA <=> ADP + CoA (R00130, EC 2.7.1.24). Catalysed by dephospho-CoA kinase: Afer_1011.

Adenine ribonucleotide biosynthesis, IMP => ADP,ATP (module M00049, complete in this genome):
(1) IMP => N6-(1,2-Dicarboxyethyl)-AMP. GTP + IMP + L-Aspartate <=> GDP + Orthophosphate + N6-(1,2-Dicarboxyethyl)-AMP (R01135, EC 6.3.4.4). Catalysed by adenylosuccinate synthase: Afer_1958.
(2) N6-(1,2-Dicarboxyethyl)-AMP => AMP. N6-(1,2-Dicarboxyethyl)-AMP <=> Fumarate + AMP (R01083, EC 4.3.2.2). Catalysed by adenylosuccinate lyase: Afer_1956.
(3) AMP => ADP. ATP + AMP <=> 2 ADP (R00127, EC 2.7.4.3). Catalysed by adenylate kinase: Afer_0419.
(4) ADP => ATP. ATP + NDP <=> ADP + Nucleoside triphosphate (R00331, EC 2.7.4.6). Catalysed by nucleoside-diphosphate kinase: Afer_0765.

Cobalamin biosynthesis, anaerobic, uroporphyrinogen III => sirohydrochlorin => cobyrinate a,c-diamide (module M00924, partly present):
(1) Uroporphyrinogen III => Precorrin 2. 2 S-Adenosyl-L-methionine + Uroporphyrinogen III <=> 2 S-Adenosyl-L-homocysteine + Precorrin 2 (R03194, EC 2.1.1.107). Catalysed by uroporphyrinogen III methyltransferase / synthase: Afer_0251.
(2) Precorrin 2 => Sirohydrochlorin. Reaction R03947.
(3) Sirohydrochlorin => Cobalt-sirohydrochlorin. Sirohydrochlorin + Cobalt ion <=> Cobalt-sirohydrochlorin + 2 H+ (R05807, EC 4.99.1.3). Catalysed by sirohydrochlorin cobaltochelatase: Afer_0799.
(4) Cobalt-sirohydrochlorin => Cobalt-factor III. Cobalt-sirohydrochlorin + S-Adenosyl-L-methionine <=> Cobalt-factor III + S-Adenosyl-L-homocysteine (R05808, EC 2.1.1.151). Catalysed by precorrin-2/cobalt-factor-2 C20-methyltransferase: Afer_0535.
(5) Cobalt-factor III => Cobalt-precorrin 4. S-Adenosyl-L-methionine + Cobalt-factor III + Reduced acceptor <=> S-Adenosyl-L-homocysteine + Cobalt-precorrin 4 + Acceptor (R11580, EC 2.1.1.272). Catalysed by cobalt-precorrin 5A hydrolase / cobalt-factor III methyltransferase / precorrin-3B C17-methyltransferase: Afer_0802.
(6) Cobalt-precorrin 4 => Cobalt-precorrin 5A. Cobalt-precorrin 4 + S-Adenosyl-L-methionine <=> Cobalt-precorrin 5A + S-Adenosyl-L-homocysteine (R05810, EC 2.1.1.271). Catalysed by precorrin-4/cobalt-precorrin-4 C11-methyltransferase: Afer_0806.
(7) Cobalt-precorrin 5A => Cobalt-precorrin 5B. Cobalt-precorrin 5A + H2O <=> Cobalt-precorrin 5B + Acetaldehyde (R07772, EC 3.7.1.12). Catalysed by cobalt-precorrin 5A hydrolase / cobalt-factor III methyltransferase / precorrin-3B C17-methyltransferase: Afer_0802.
(8) Cobalt-precorrin 5B => Cobalt-precorrin 6. Cobalt-precorrin 5B + S-Adenosyl-L-methionine <=> Cobalt-precorrin 6 + S-Adenosyl-L-homocysteine (R07773, EC 2.1.1.195). Catalysed by cobalt-precorrin-5B (C1)-methyltransferase: Afer_0807.
(9) Cobalt-precorrin 6 => Cobalt-dihydro-precorrin 6. Reaction R05812.
(10) Cobalt-dihydro-precorrin 6 => Cobalt-precorrin 7. Cobalt-dihydro-precorrin 6 + S-Adenosyl-L-methionine <=> Cobalt-precorrin 7 + S-Adenosyl-L-homocysteine + CO2 (R07774, EC 2.1.1.196). Catalysed by precorrin-6B C5,15-methyltransferase / cobalt-precorrin-6B C5,C15-methyltransferase: Afer_0808.
(11) Cobalt-precorrin 7 => Cobalt-precorrin 8. Cobalt-precorrin 7 + S-Adenosyl-L-methionine <=> Cobalt-precorrin 8 + S-Adenosyl-L-homocysteine (R07775, EC 2.1.1.289). Catalysed by precorrin-6B C5,15-methyltransferase / cobalt-precorrin-6B C5,C15-methyltransferase: Afer_0808.
(12) Cobalt-precorrin 8 <=> Cobyrinate (R05814, EC 5.4.99.60). Catalysed by precorrin-8X/cobalt-precorrin-8 methylmutase: Afer_0800.
(13) Cobyrinate => Cob(II)yrinate a,c diamide. Cobyrinate + 2 L-Glutamine + 2 ATP + 2 H2O <=> Cob(II)yrinate a,c diamide + 2 L-Glutamate + 2 ADP + 2 Orthophosphate (R05815, EC 6.3.5.11). Catalysed by cobyrinic acid a,c-diamide synthase: Afer_0805.

Heme biosynthesis, plants and bacteria, glutamate => heme (module M00121, partly present):
(1) L-Glutamate => L-Glutamyl-tRNA(Glu). tRNA(Glu) + L-Glutamate + ATP <=> L-Glutamyl-tRNA(Glu) + Diphosphate + AMP (R05578, EC 6.1.1.17). Catalysed by glutamyl-tRNA synthetase: Afer_1528.
(2) L-Glutamyl-tRNA(Glu) => (S)-4-Amino-5-oxopentanoate. Reaction R04109 (Afer_0249), as in step 1 of module M00926.
(3) (S)-4-Amino-5-oxopentanoate => 5-Aminolevulinate. Reaction R02272 (Afer_0253, Afer_1983), as in step 2 of module M00926.
(4) 5-Aminolevulinate => Porphobilinogen. Reaction R00036 (Afer_0252), as in step 3 of module M00926.
(5) Porphobilinogen => Hydroxymethylbilane. Reaction R00084 (Afer_0250), as in step 4 of module M00926.
(6) Hydroxymethylbilane => Uroporphyrinogen III. Reaction R03165 (Afer_0251), as in step 5 of module M00926.
(7) Uroporphyrinogen III => Coproporphyrinogen III. Reaction R03197 (Afer_1830), as in step 6 of module M00926.
(8) Coproporphyrinogen III => Protoporphyrinogen IX. Reaction R03220 or R06895.
(9) Protoporphyrinogen IX => Protoporphyrin. Protoporphyrinogen IX + 3 Oxygen <=> Protoporphyrin + 3 Hydrogen peroxide (R03222, EC 1.3.3.4). Catalysed by protoporphyrinogen/coproporphyrinogen III oxidase: Afer_1831.
(10) Protoporphyrin => Heme. Protoporphyrin + Fe2+ <=> Heme + 2 H+ (R00310, EC 4.98.1.1). Catalysed by protoporphyrin/coproporphyrin ferrochelatase: Afer_1519.

Cobalamin biosynthesis, cobyrinate a,c-diamide => cobalamin (module M00122, partly present):
(1) Cob(II)yrinate a,c diamide => Adenosyl cobyrinate a,c diamide. 2 ATP + 2 Cob(II)yrinate a,c diamide + [Reduced NADPH---hemoprotein reductase] <=> 2 Triphosphate + 2 Adenosyl cobyrinate a,c diamide + [Oxidized NADPH---hemoprotein reductase] (R12184, EC 2.5.1.17). Catalysed by cob(I)alamin adenosyltransferase: Afer_0722; cob(I)alamin adenosyltransferase: Afer_0804.
(2) Adenosyl cobyrinate a,c diamide => Adenosyl cobyrinate hexaamide. Adenosyl cobyrinate a,c diamide + 4 L-Glutamine + 4 ATP + 4 H2O <=> Adenosyl cobyrinate hexaamide + 4 L-Glutamate + 4 Orthophosphate + 4 ADP (R05225, EC 6.3.5.10). Catalysed by adenosylcobyric acid synthase: Afer_0815.
(3) Adenosyl cobyrinate hexaamide => Adenosyl cobinamide. ATP + Adenosyl cobyrinate hexaamide + (R)-1-Aminopropan-2-ol <=> ADP + Orthophosphate + Adenosyl cobinamide (R07302, EC 6.3.1.10). Catalysed by adenosylcobinamide-phosphate synthase: Afer_0538.
(4) Adenosyl cobinamide => Adenosyl cobinamide phosphate. Adenosyl cobinamide + ATP <=> Adenosyl cobinamide phosphate + ADP (R05221, EC 2.7.1.156). Catalysed by adenosylcobinamide kinase / adenosylcobinamide-phosphate guanylyltransferase: Afer_0536. Alternatively: Adenosyl cobinamide + GTP <=> Adenosyl cobinamide phosphate + GDP (R06558, EC 2.7.1.156). Catalysed by adenosylcobinamide kinase / adenosylcobinamide-phosphate guanylyltransferase: Afer_0536.
Alternative to steps 3-4: Adenosyl cobyrinate hexaamide => Adenosyl cobinamide phosphate. Adenosyl cobyrinate hexaamide + D-1-Aminopropan-2-ol O-phosphate + ATP <=> Adenosyl cobinamide phosphate + ADP + Orthophosphate (R06529, EC 6.3.1.10). Catalysed by adenosylcobinamide-phosphate synthase: Afer_0538.
(5) Adenosyl cobinamide phosphate => Adenosine-GDP-cobinamide. Adenosyl cobinamide phosphate + GTP <=> Adenosine-GDP-cobinamide + Diphosphate (R05222, EC 2.7.7.62). Catalysed by adenosylcobinamide kinase / adenosylcobinamide-phosphate guanylyltransferase: Afer_0536.
(6) New starting compound: Dimethylbenzimidazole => N1-(5-Phospho-alpha-D-ribosyl)-5,6-dimethylbenzimidazole. Nicotinate D-ribonucleotide + Dimethylbenzimidazole <=> Nicotinate + N1-(5-Phospho-alpha-D-ribosyl)-5,6-dimethylbenzimidazole + H+ (R04148, EC 2.4.2.21). Catalysed by nicotinate-nucleotide--dimethylbenzimidazole phosphoribosyltransferase: Afer_1832.
(7) N1-(5-Phospho-alpha-D-ribosyl)-5,6-dimethylbenzimidazole => alpha-Ribazole. Reaction R04594.
(8) Adenosine-GDP-cobinamide + alpha-Ribazole => Cobamide coenzyme. Cobamide coenzyme + GMP <=> Adenosine-GDP-cobinamide + alpha-Ribazole (R05223, EC 2.7.8.26). Catalysed by adenosylcobinamide-GDP ribazoletransferase: Afer_0537.

Riboflavin biosynthesis, plants and bacteria, GTP => riboflavin/FMN/FAD (module M00125, partly present):
(1) GTP => 2,5-Diamino-6-(5-phospho-D-ribosylamino)pyrimidin-4(3H)-one. GTP + 4 H2O <=> Formate + 2,5-Diamino-6-(5-phospho-D-ribosylamino)pyrimidin-4(3H)-one + 2 Orthophosphate (R00425, EC 3.5.4.25). Catalysed by 3,4-dihydroxy 2-butanone 4-phosphate synthase / GTP cyclohydrolase II: Afer_1683.
(2) 2,5-Diamino-6-(5-phospho-D-ribosylamino)pyrimidin-4(3H)-one => 5-Amino-6-(5'-phosphoribosylamino)uracil. 2,5-Diamino-6-(5-phospho-D-ribosylamino)pyrimidin-4(3H)-one + H2O <=> 5-Amino-6-(5'-phosphoribosylamino)uracil + Ammonia (R03459, EC 3.5.4.26). Catalysed by diaminohydroxyphosphoribosylaminopyrimidine deaminase / 5-amino-6-(5-phosphoribosylamino)uracil reductase: Afer_1685.
(3) 5-Amino-6-(5'-phosphoribosylamino)uracil => 5-Amino-6-(5'-phospho-D-ribitylamino)uracil. 5-Amino-6-(5'-phospho-D-ribitylamino)uracil + NADP+ <=> 5-Amino-6-(5'-phosphoribosylamino)uracil + NADPH + H+ (R03458, EC 1.1.1.193). Catalysed by diaminohydroxyphosphoribosylaminopyrimidine deaminase / 5-amino-6-(5-phosphoribosylamino)uracil reductase: Afer_1685.
(4) 5-Amino-6-(5'-phospho-D-ribitylamino)uracil => 5-Amino-6-(1-D-ribitylamino)uracil. Reaction R07280.
(5) New starting compound: D-Ribulose 5-phosphate => L-3,4-Dihydroxybutan-2-one 4-phosphate. D-Ribulose 5-phosphate <=> L-3,4-Dihydroxybutan-2-one 4-phosphate + Formate (R07281, EC 4.1.99.12). Catalysed by 3,4-dihydroxy 2-butanone 4-phosphate synthase / GTP cyclohydrolase II: Afer_1683.
(6) 5-Amino-6-(1-D-ribitylamino)uracil + L-3,4-Dihydroxybutan-2-one 4-phosphate => 6,7-Dimethyl-8-(D-ribityl)lumazine. 5-Amino-6-(1-D-ribitylamino)uracil + L-3,4-Dihydroxybutan-2-one 4-phosphate <=> 6,7-Dimethyl-8-(D-ribityl)lumazine + 2 H2O + Orthophosphate (R04457, EC 2.5.1.78). Catalysed by 6,7-dimethyl-8-ribityllumazine synthase: Afer_1682.
(7) 6,7-Dimethyl-8-(D-ribityl)lumazine => Riboflavin. 2 6,7-Dimethyl-8-(D-ribityl)lumazine <=> Riboflavin + 5-Amino-6-(1-D-ribitylamino)uracil (R00066, EC 2.5.1.9). Catalysed by riboflavin synthase: Afer_1684.
(8) Riboflavin => FMN. ATP + Riboflavin <=> ADP + FMN (R00549, EC 2.7.1.26). Catalysed by riboflavin kinase / FMN adenylyltransferase: Afer_0641.
(9) FMN => FAD. ATP + FMN <=> Diphosphate + FAD (R00161, EC 2.7.7.2). Catalysed by riboflavin kinase / FMN adenylyltransferase: Afer_0641.

Cobalamin biosynthesis, aerobic, uroporphyrinogen III => precorrin 2 => cobyrinate a,c-diamide (module M00925, partly present):
(1) Uroporphyrinogen III => Precorrin 2. Reaction R03194 (Afer_0251), as in step 1 of module M00924.
(2) Precorrin 2 => Precorrin 3A. S-Adenosyl-L-methionine + Precorrin 2 <=> S-Adenosyl-L-homocysteine + Precorrin 3A + H+ (R03948, EC 2.1.1.130). Catalysed by precorrin-2/cobalt-factor-2 C20-methyltransferase: Afer_0535.
(3) Precorrin 3A => Precorrin 3B. Reaction R05217.
(4) Precorrin 3B => Precorrin 4. S-Adenosyl-L-methionine + Precorrin 3B <=> S-Adenosyl-L-homocysteine + Precorrin 4 (R05180, EC 2.1.1.131). Catalysed by cobalt-precorrin 5A hydrolase / cobalt-factor III methyltransferase / precorrin-3B C17-methyltransferase: Afer_0802.
(5) Precorrin 4 => Precorrin 5. S-Adenosyl-L-methionine + Precorrin 4 <=> S-Adenosyl-L-homocysteine + Precorrin 5 (R05181, EC 2.1.1.133). Catalysed by precorrin-4/cobalt-precorrin-4 C11-methyltransferase: Afer_0806.
(6) Precorrin 5 => Precorrin 6X. Reaction R05219.
(7) Precorrin 6X => Precorrin 6Y. Reaction R05150.
(8) Precorrin 6Y => Precorrin 8X. 2 S-Adenosyl-L-methionine + Precorrin 6Y <=> 2 S-Adenosyl-L-homocysteine + Precorrin 8X + CO2 (R05149, EC 2.1.1.132). Catalysed by precorrin-6B C5,15-methyltransferase / cobalt-precorrin-6B C5,C15-methyltransferase: Afer_0808.
(9) Precorrin 8X <=> Hydrogenobyrinate (R05177, EC 5.4.99.61). Catalysed by precorrin-8X/cobalt-precorrin-8 methylmutase: Afer_0800.
(10) Hydrogenobyrinate => Hydrogenobyrinate a,c diamide. Hydrogenobyrinate + 2 L-Glutamine + 2 ATP + 2 H2O <=> Hydrogenobyrinate a,c diamide + 2 Orthophosphate + 2 L-Glutamate + 2 ADP (R05224, EC 6.3.5.9). Catalysed by cobyrinic acid a,c-diamide synthase: Afer_0805.
(11) Hydrogenobyrinate a,c diamide => Cob(II)yrinate a,c diamide. Hydrogenobyrinate a,c diamide + Cobalt ion + ATP + H2O <=> Cob(II)yrinate a,c diamide + Orthophosphate + ADP + H+ (R05227, EC 6.6.1.2). Catalysed by cobaltochelatase CobN: Afer_0816.

Menaquinone biosynthesis, chorismate (+ polyprenyl-PP) => menaquinol (module M00116, partly present):
(1) Chorismate <=> Isochorismate. Reaction R01717.
(2) Isochorismate => 2-Succinyl-5-enolpyruvyl-6-hydroxy-3-cyclohexene-1-carboxylate. Isochorismate + 2-Oxoglutarate <=> 2-Succinyl-5-enolpyruvyl-6-hydroxy-3-cyclohexene-1-carboxylate + CO2 (R08165, EC 2.2.1.9). Catalysed by 2-succinyl-5-enolpyruvyl-6-hydroxy-3-cyclohexene-1-carboxylate synthase: Afer_1625.
(3) 2-Succinyl-5-enolpyruvyl-6-hydroxy-3-cyclohexene-1-carboxylate => (1R,6R)-6-Hydroxy-2-succinylcyclohexa-2,4-diene-1-carboxylate. 2-Succinyl-5-enolpyruvyl-6-hydroxy-3-cyclohexene-1-carboxylate <=> (1R,6R)-6-Hydroxy-2-succinylcyclohexa-2,4-diene-1-carboxylate + Pyruvate (R08166, EC 4.2.99.20). Catalysed by 2-succinyl-6-hydroxy-2,4-cyclohexadiene-1-carboxylate synthase: Afer_1626.
(4) (1R,6R)-6-Hydroxy-2-succinylcyclohexa-2,4-diene-1-carboxylate => 2-Succinylbenzoate. 2-Succinylbenzoate + H2O <=> (1R,6R)-6-Hydroxy-2-succinylcyclohexa-2,4-diene-1-carboxylate (R04031, EC 4.2.1.113). Catalysed by o-succinylbenzoate synthase: Afer_0655.
(5) 2-Succinylbenzoate => 2-Succinylbenzoyl-CoA. ATP + 2-Succinylbenzoate + CoA <=> AMP + Diphosphate + 2-Succinylbenzoyl-CoA (R04030, EC 6.2.1.26). Catalysed by o-succinylbenzoate---CoA ligase: Afer_1628.
(6) 2-Succinylbenzoyl-CoA => 1,4-Dihydroxy-2-naphthoyl-CoA. 2-Succinylbenzoyl-CoA <=> 1,4-Dihydroxy-2-naphthoyl-CoA + H2O (R07263, EC 4.1.3.36). Catalysed by naphthoate synthase: Afer_0255.
(7) 1,4-Dihydroxy-2-naphthoyl-CoA => 1,4-Dihydroxy-2-naphthoate. Reaction R07262.
(8) 1,4-Dihydroxy-2-naphthoate + all-trans-Polyprenyl diphosphate => Demethylmenaquinol. all-trans-Polyprenyl diphosphate + 1,4-Dihydroxy-2-naphthoate <=> Demethylmenaquinol + Diphosphate + CO2 (R10757, EC 2.5.1.74). Catalysed by 1,4-dihydroxy-2-naphthoate polyprenyltransferase: Afer_1627.
(9) Demethylmenaquinol => Menaquinol. Demethylmenaquinol + S-Adenosyl-L-methionine <=> Menaquinol + S-Adenosyl-L-homocysteine (R09736, EC 2.1.1.163). Catalysed by demethylmenaquinone methyltransferase / 2-methoxy-6-polyprenyl-1,4-benzoquinol methylase: Afer_0842.

De novo pyrimidine biosynthesis, glutamine (+ PRPP) => UMP (module M00051, partly present):
(1) L-Glutamine => Carbamoyl phosphate. 2 ATP + L-Glutamine + HCO3- + H2O <=> 2 ADP + Orthophosphate + L-Glutamate + Carbamoyl phosphate (R00575, EC 6.3.5.5). Catalysed by carbamoyl-phosphate synthase large subunit: Afer_1699; carbamoyl-phosphate synthase small subunit: Afer_1700.
(2) Carbamoyl phosphate => N-Carbamoyl-L-aspartate. Carbamoyl phosphate + L-Aspartate <=> Orthophosphate + N-Carbamoyl-L-aspartate (R01397, EC 2.1.3.2). Catalysed by aspartate carbamoyltransferase catalytic subunit: Afer_1702.
(3) N-Carbamoyl-L-aspartate => (S)-Dihydroorotate. (S)-Dihydroorotate + H2O <=> N-Carbamoyl-L-aspartate (R01993, EC 3.5.2.3). Catalysed by dihydroorotase: Afer_1701.
(4) (S)-Dihydroorotate => Orotate. (S)-Dihydroorotate + NAD+ <=> Orotate + H+ + NADH (R01869, EC 1.3.1.14). Catalysed by dihydroorotate dehydrogenase (NAD+) catalytic subunit: Afer_1698.
(5) Orotate + 5-Phospho-alpha-D-ribose 1-diphosphate => Orotidine 5'-phosphate. Orotidine 5'-phosphate + Diphosphate <=> Orotate + 5-Phospho-alpha-D-ribose 1-diphosphate (R01870, EC 2.4.2.10). Catalysed by orotate phosphoribosyltransferase: Afer_1944.
(6) Orotidine 5'-phosphate => UMP. Orotidine 5'-phosphate <=> UMP + CO2 (R00965, EC 4.1.1.23). Catalysed by orotidine-5'-phosphate decarboxylase: Afer_1697.

Pimeloyl-ACP biosynthesis, BioC-BioH pathway, malonyl-ACP => pimeloyl-ACP (module M00572, partly present):
(1) Malonyl-[acyl-carrier protein] => Malonyl-[acp] methyl ester. Reaction R09543.
(2) Malonyl-[acp] methyl ester => 3-Ketoglutaryl-[acp] methyl ester. Malonyl-[acp] methyl ester + Malonyl-[acyl-carrier protein] <=> 3-Ketoglutaryl-[acp] methyl ester + CO2 + Acyl-carrier protein (R10115, EC 2.3.1.179). Catalysed by 3-oxoacyl-[acyl-carrier-protein] synthase II: Afer_1089.
(3) 3-Ketoglutaryl-[acp] methyl ester => 3-Hydroxyglutaryl-[acp] methyl ester. 3-Ketoglutaryl-[acp] methyl ester + NADPH + H+ <=> 3-Hydroxyglutaryl-[acp] methyl ester + NADP+ (R10116, EC 1.1.1.100). Catalysed by 3-oxoacyl-[acyl-carrier protein] reductase: Afer_0377, Afer_1087.
(4) 3-Hydroxyglutaryl-[acp] methyl ester => Enoylglutaryl-[acp] methyl ester. 3-Hydroxyglutaryl-[acp] methyl ester <=> Enoylglutaryl-[acp] methyl ester + H2O (R10117, EC 4.2.1.59). Catalysed by 3-hydroxyacyl-[acyl-carrier-protein] dehydratase: Afer_1728.
(5) Enoylglutaryl-[acp] methyl ester => Glutaryl-[acp] methyl ester. Reaction R10118.
(6) Glutaryl-[acp] methyl ester => 3-Ketopimeloyl-[acp] methyl ester. Glutaryl-[acp] methyl ester + Malonyl-[acyl-carrier protein] <=> 3-Ketopimeloyl-[acp] methyl ester + CO2 + Acyl-carrier protein (R10119, EC 2.3.1.179). Catalysed by 3-oxoacyl-[acyl-carrier-protein] synthase II: Afer_1089.
(7) 3-Ketopimeloyl-[acp] methyl ester => 3-Hydroxypimeloyl-[acp] methyl ester. 3-Ketopimeloyl-[acp] methyl ester + NADPH + H+ <=> 3-Hydroxypimeloyl-[acp] methyl ester + NADP+ (R10120, EC 1.1.1.100). Catalysed by 3-oxoacyl-[acyl-carrier protein] reductase: Afer_0377, Afer_1087.
(8) 3-Hydroxypimeloyl-[acp] methyl ester => Enoylpimeloyl-[acp] methyl ester. 3-Hydroxypimeloyl-[acp] methyl ester <=> Enoylpimeloyl-[acp] methyl ester + H2O (R10121, EC 4.2.1.59). Catalysed by 3-hydroxyacyl-[acyl-carrier-protein] dehydratase: Afer_1728.
(9) Enoylpimeloyl-[acp] methyl ester => Pimeloyl-[acyl-carrier protein] methyl ester. Reaction R10122.
(10) Pimeloyl-[acyl-carrier protein] methyl ester => Pimeloyl-[acyl-carrier protein]. Reaction R09725.

Thiamine biosynthesis, prokaryotes, AIR (+ DXP/glycine) => TMP/TPP (module M00895, partly present):
(1) Sulfur-carrier protein => Adenylyl-[sulfur-carrier protein]. Reaction R07459.
(2) Adenylyl-[sulfur-carrier protein] => Thiocarboxy-[sulfur-carrier protein]. Reaction R07461.
(3) New starting compound: Glycine => Iminoglycine. Glycine + Oxygen <=> Iminoglycine + Hydrogen peroxide (R07463, EC 1.4.3.19). Catalysed by glycine oxidase: Afer_1152.
(4) 1-Deoxy-D-xylulose 5-phosphate + Iminoglycine + Thiocarboxy-[sulfur-carrier protein] => 2-[(2R,5Z)-2-Carboxy-4-methylthiazol-5(2H)-ylidene]ethyl phosphate. 1-Deoxy-D-xylulose 5-phosphate + Iminoglycine + Thiocarboxy-[sulfur-carrier protein] <=> 2-[(2R,5Z)-2-Carboxy-4-methylthiazol-5(2H)-ylidene]ethyl phosphate + Sulfur-carrier protein + 2 H2O (R10247, EC 2.8.1.10). Catalysed by thiazole synthase: Afer_1154.
(5) 2-[(2R,5Z)-2-Carboxy-4-methylthiazol-5(2H)-ylidene]ethyl phosphate => 2-(2-Carboxy-4-methylthiazol-5-yl)ethyl phosphate. Reaction R09977.
(6) New starting compound: Aminoimidazole ribotide => 4-Amino-2-methyl-5-(phosphooxymethyl)pyrimidine. Aminoimidazole ribotide + S-Adenosyl-L-methionine <=> 4-Amino-2-methyl-5-(phosphooxymethyl)pyrimidine + 5'-Deoxyadenosine + L-Methionine + Formate + CO (R03472, EC 4.1.99.17). Catalysed by phosphomethylpyrimidine synthase: Afer_1859.
(7) 4-Amino-2-methyl-5-(phosphooxymethyl)pyrimidine => 4-Amino-5-hydroxymethyl-2-methylpyrimidine diphosphate. ATP + 4-Amino-2-methyl-5-(phosphooxymethyl)pyrimidine <=> ADP + 4-Amino-5-hydroxymethyl-2-methylpyrimidine diphosphate (R04509, EC 2.7.4.7). Catalysed by hydroxymethylpyrimidine/phosphomethylpyrimidine kinase: Afer_1155.
(8) 4-Amino-5-hydroxymethyl-2-methylpyrimidine diphosphate + 2-(2-Carboxy-4-methylthiazol-5-yl)ethyl phosphate => Thiamin monophosphate. 4-Amino-5-hydroxymethyl-2-methylpyrimidine diphosphate + 2-(2-Carboxy-4-methylthiazol-5-yl)ethyl phosphate <=> Thiamin monophosphate + Diphosphate + CO2 (R10712, EC 2.5.1.3). Catalysed by thiamine-phosphate pyrophosphorylase: Afer_0711.
(9) Thiamin monophosphate => Thiamin diphosphate. ATP + Thiamin monophosphate <=> ADP + Thiamin diphosphate (R00617, EC 2.7.4.16). Catalysed by thiamine-monophosphate kinase: Afer_0692.

F420 biosynthesis, archaea (module M00378, partly present):
(1) 5-Amino-6-(1-D-ribitylamino)uracil => 5-Amino-5-(4-hydroxybenzyl)-6-(D-ribitylimino)-5,6-dihydrouracil. Reaction R12161.
(2) 5-Amino-5-(4-hydroxybenzyl)-6-(D-ribitylimino)-5,6-dihydrouracil => 7,8-Didemethyl-8-hydroxy-5-deazariboflavin. Reaction R12162.
(3) New starting compound: (2S)-2-Phospholactate => (2S)-Lactyl-2-diphospho-5'-guanosine. (2S)-2-Phospholactate + GTP <=> (2S)-Lactyl-2-diphospho-5'-guanosine + Diphosphate (R09397, EC 2.7.7.68). Catalysed by 2-phospho-L-lactate/phosphoenolpyruvate guanylyltransferase: Afer_0590.
(4) (2S)-Lactyl-2-diphospho-5'-guanosine + 7,8-Didemethyl-8-hydroxy-5-deazariboflavin => Coenzyme F420-0. 7,8-Didemethyl-8-hydroxy-5-deazariboflavin + (2S)-Lactyl-2-diphospho-5'-guanosine <=> Coenzyme F420-0 + GMP (R09398, EC 2.7.8.28). Catalysed by LPPG:FO 2-phospho-L-lactate transferase: Afer_0741.
(5) Coenzyme F420-0 => Coenzyme F420-1. Coenzyme F420-0 + GTP + L-Glutamate <=> Coenzyme F420-1 + GDP + Orthophosphate (R09399, EC 6.3.2.31). Catalysed by coenzyme F420-0:L-glutamate ligase / coenzyme F420-1:gamma-L-glutamate ligase: Afer_0740.
(6) Coenzyme F420-1 => Coenzyme F420. Coenzyme F420-1 + GTP + L-Glutamate <=> Coenzyme F420 + GDP + Orthophosphate (R09400, EC 6.3.2.34). Catalysed by coenzyme F420-0:L-glutamate ligase / coenzyme F420-1:gamma-L-glutamate ligase: Afer_0740.

Molybdenum cofactor biosynthesis, GTP => molybdenum cofactor (module M00880, partly present):
(1) GTP => (8S)-3',8-Cyclo-7,8-dihydroguanosine 5'-triphosphate. GTP + S-Adenosyl-L-methionine + Reduced acceptor <=> (8S)-3',8-Cyclo-7,8-dihydroguanosine 5'-triphosphate + 5'-Deoxyadenosine + L-Methionine + Acceptor (R09394, EC 4.1.99.22). Catalysed by GTP 3',8-cyclase: Afer_1853.
(2) (8S)-3',8-Cyclo-7,8-dihydroguanosine 5'-triphosphate => Precursor Z. (8S)-3',8-Cyclo-7,8-dihydroguanosine 5'-triphosphate + H2O <=> Precursor Z + Diphosphate (R11372, EC 4.6.1.17). Catalysed by cyclic pyranopterin monophosphate synthase: Afer_1854.
(3) Precursor Z => Molybdopterin. Precursor Z + 2 Thiocarboxy-[sulfur-carrier protein] <=> Molybdopterin + 2 Sulfur-carrier protein (R09395, EC 2.8.1.12). Catalysed by molybdopterin synthase catalytic subunit: Afer_1884.
(4) Molybdopterin => Adenylated molybdopterin. Reaction R09726.
(5) Adenylated molybdopterin => Molybdoenzyme molybdenum cofactor. Adenylated molybdopterin + Molybdate <=> Molybdoenzyme molybdenum cofactor + AMP + H2O (R09735, EC 2.10.1.1). Catalysed by molybdopterin molybdotransferase: Afer_0486.

C1-unit interconversion, prokaryotes (module M00140, partly present):
(1) Tetrahydrofolate => 5,10-Methylenetetrahydrofolate. 5,10-Methylenetetrahydrofolate + Glycine + H2O <=> Tetrahydrofolate + L-Serine (R00945, EC 2.1.2.1). Catalysed by glycine hydroxymethyltransferase: Afer_1805.
(2) 5,10-Methylenetetrahydrofolate <=> 5,10-Methenyltetrahydrofolate. 5,10-Methylenetetrahydrofolate + NADP+ <=> 5,10-Methenyltetrahydrofolate + NADPH (R01220, EC 1.5.1.5). Catalysed by methylenetetrahydrofolate dehydrogenase (NADP+) / methenyltetrahydrofolate cyclohydrolase: Afer_0323.
(3) 5,10-Methenyltetrahydrofolate <=> 10-Formyltetrahydrofolate. 5,10-Methenyltetrahydrofolate + H2O <=> 10-Formyltetrahydrofolate + H+ (R01655, EC 3.5.4.9). Catalysed by methylenetetrahydrofolate dehydrogenase (NADP+) / methenyltetrahydrofolate cyclohydrolase: Afer_0323.
(4) 10-Formyltetrahydrofolate => Tetrahydrofolate. Reaction R00943.

Pantothenate biosynthesis, valine/L-aspartate => pantothenate (module M00119, partly present):
(1) L-Valine <=> 3-Methyl-2-oxobutanoic acid. L-Valine + 2-Oxoglutarate <=> 3-Methyl-2-oxobutanoic acid + L-Glutamate (R01214, EC 2.6.1.42). Catalysed by branched-chain amino acid aminotransferase: Afer_1537.
(2) 3-Methyl-2-oxobutanoic acid => 2-Dehydropantoate. 5,10-Methylenetetrahydrofolate + 3-Methyl-2-oxobutanoic acid + H2O <=> Tetrahydrofolate + 2-Dehydropantoate (R01226, EC 2.1.2.11). Catalysed by 3-methyl-2-oxobutanoate hydroxymethyltransferase: Afer_0040.
(3) 2-Dehydropantoate => (R)-Pantoate. Reaction R02472.
(4) New starting compound: L-Aspartate => beta-Alanine. Reaction R00489.
(5) (R)-Pantoate + beta-Alanine => Pantothenate. ATP + (R)-Pantoate + beta-Alanine <=> AMP + Diphosphate + Pantothenate (R02473, EC 6.3.2.1). Catalysed by pantoate--beta-alanine ligase: Afer_1908.

Lipoic acid biosynthesis, plants and bacteria, octanoyl-ACP => dihydrolipoyl-E2/H (module M00881, partly present):
(1) Octanoyl-[acp] => [Lipoyl-carrier protein E2]-N6-octanoyl-L-lysine. Reaction R12427.
(2) [Lipoyl-carrier protein E2]-N6-octanoyl-L-lysine => Enzyme N6-(dihydrolipoyl)lysine. [Lipoyl-carrier protein E2]-N6-octanoyl-L-lysine + [Fe-S] cluster scaffold protein carrying a [4Fe-4S]2+ cluster + 2 S-Adenosyl-L-methionine + 2 Reduced [2Fe-2S] ferredoxin + 8 H+ <=> Enzyme N6-(dihydrolipoyl)lysine + [Fe-S] cluster scaffold protein + 2 Hydrogen sulfide + 4 Fe2+ + 2 L-Methionine + 2 5'-Deoxyadenosine + 2 Oxidized [2Fe-2S] ferredoxin (R12423, EC 2.8.1.8). Catalysed by lipoyl synthase: Afer_0719.
(3) From the substrate of step 1: Octanoyl-[acp] => [Glycine cleavage system H]-N6-octanoyl-L-lysine. Reaction R12428.
(4) [Glycine cleavage system H]-N6-octanoyl-L-lysine => Dihydrolipoylprotein. [Glycine cleavage system H]-N6-octanoyl-L-lysine + [Fe-S] cluster scaffold protein carrying a [4Fe-4S]2+ cluster + 2 S-Adenosyl-L-methionine + 2 Reduced [2Fe-2S] ferredoxin + 8 H+ <=> Dihydrolipoylprotein + [Fe-S] cluster scaffold protein + 2 Hydrogen sulfide + 4 Fe2+ + 2 L-Methionine + 2 5'-Deoxyadenosine + 2 Oxidized [2Fe-2S] ferredoxin (R12424, EC 2.8.1.8). Catalysed by lipoyl synthase: Afer_0719.

Further reactions:
2-Methoxy-6-all-trans-polyprenyl-1,4-benzoquinol => 5-Methoxy-2-methyl-3-(all-trans-polyprenyl)benzene-1,4-diol. S-Adenosyl-L-methionine + 2-Methoxy-6-all-trans-polyprenyl-1,4-benzoquinol <=> S-Adenosyl-L-homocysteine + 5-Methoxy-2-methyl-3-(all-trans-polyprenyl)benzene-1,4-diol (R09737, EC 2.1.1.201). Catalysed by demethylmenaquinone methyltransferase / 2-methoxy-6-polyprenyl-1,4-benzoquinol methylase: Afer_0842.
D-Mannose 1-phosphate => GDP-mannose. GTP + D-Mannose 1-phosphate <=> Diphosphate + GDP-mannose (R00885, EC 2.7.7.13). Catalysed by mannose-1-phosphate guanylyltransferase: Afer_0738.
7,8-Dihydroneopterin => 6-(Hydroxymethyl)-7,8-dihydropterin. 7,8-Dihydroneopterin <=> Glycolaldehyde + 6-(Hydroxymethyl)-7,8-dihydropterin (R03504, EC 4.1.2.25). Catalysed by 7,8-dihydroneopterin aldolase/epimerase/oxygenase: Afer_1910.
6-(Hydroxymethyl)-7,8-dihydropterin => Dihydropteroate. 6-(Hydroxymethyl)-7,8-dihydropterin + 4-Aminobenzoate <=> Dihydropteroate + H2O (R03066, EC 2.5.1.15). Catalysed by dihydropteroate synthase: Afer_1911.
6-Hydroxymethyl-7,8-dihydropterin diphosphate => Dihydropteroate. 6-Hydroxymethyl-7,8-dihydropterin diphosphate + 4-Aminobenzoate <=> Diphosphate + Dihydropteroate (R03067, EC 2.5.1.15). Catalysed by dihydropteroate synthase: Afer_1911.
Dihydropteroate => Dihydrofolate. ATP + Dihydropteroate + L-Glutamate <=> ADP + Orthophosphate + Dihydrofolate (R02237, EC 6.3.2.12, 6.3.2.17). Catalysed by dihydrofolate synthase / folylpolyglutamate synthase: Afer_0764.
D-Glucose 1-phosphate => UDP-glucose. UTP + D-Glucose 1-phosphate <=> Diphosphate + UDP-glucose (R00289, EC 2.7.7.9). Catalysed by UTP--glucose-1-phosphate uridylyltransferase: Afer_0487.
2-Oxo-3-hydroxy-4-phosphobutanoate <=> O-Phospho-4-hydroxy-L-threonine. O-Phospho-4-hydroxy-L-threonine + 2-Oxoglutarate <=> 2-Oxo-3-hydroxy-4-phosphobutanoate + L-Glutamate (R05085, EC 2.6.1.52). Catalysed by phosphoserine aminotransferase: Afer_1532.
Fe-coproporphyrin III => Heme. Fe-coproporphyrin III + 2 S-Adenosyl-L-methionine <=> Heme + 2 CO2 + 2 5'-Deoxyadenosine + 2 L-Methionine (R12002, EC 1.3.98.6). Catalysed by AdoMet-dependent heme synthase: Afer_1148.
D-Ribose 5-phosphate + D-Glyceraldehyde 3-phosphate + L-Glutamine => Pyridoxal phosphate. D-Ribose 5-phosphate + D-Glyceraldehyde 3-phosphate + L-Glutamine <=> Pyridoxal phosphate + L-Glutamate + 3 H2O + Orthophosphate (R10089, EC 4.3.3.6). Catalysed by pyridoxal 5'-phosphate synthase pdxS subunit: Afer_1221; pyridoxal 5'-phosphate synthase pdxT subunit: Afer_1220.
Heme => Heme O. Heme + H2O + trans,trans-Farnesyl diphosphate <=> Heme O + Diphosphate (R07411, EC 2.5.1.141). Catalysed by heme o synthase: Afer_1711.
Heme O => Heme A. Heme O + H2O + 2 Acceptor <=> Heme A + 2 Reduced acceptor (R07412, EC 1.17.99.9). Catalysed by heme a synthase: Afer_0193.
GTP => 7,8-Dihydroneopterin 3'-triphosphate. GTP + H2O <=> 7,8-Dihydroneopterin 3'-triphosphate + Formate (R00424, EC 3.5.4.16). Catalysed by GTP cyclohydrolase IA: Afer_1912.
4-Methyl-5-(2-phosphooxyethyl)thiazole + 4-Amino-5-hydroxymethyl-2-methylpyrimidine diphosphate => Thiamin monophosphate. 4-Amino-5-hydroxymethyl-2-methylpyrimidine diphosphate + 4-Methyl-5-(2-phosphooxyethyl)thiazole <=> Diphosphate + Thiamin monophosphate (R03223, EC 2.5.1.3). Catalysed by thiamine-phosphate pyrophosphorylase: Afer_0711.
NAD+ => NADP+. ATP + NAD+ <=> ADP + NADP+ (R00104, EC 2.7.1.23). Catalysed by NAD+ kinase: Afer_1137.
Tetrahydrofolate <=> THF-L-glutamate. ATP + Tetrahydrofolate + L-Glutamate <=> ADP + Orthophosphate + THF-L-glutamate (R00942, EC 6.3.2.17). Catalysed by dihydrofolate synthase / folylpolyglutamate synthase: Afer_0764.
4-Amino-5-hydroxymethyl-2-methylpyrimidine => 4-Amino-2-methyl-5-(phosphooxymethyl)pyrimidine. ATP + 4-Amino-5-hydroxymethyl-2-methylpyrimidine <=> ADP + 4-Amino-2-methyl-5-(phosphooxymethyl)pyrimidine (R03471, EC 2.7.1.49). Catalysed by hydroxymethylpyrimidine/phosphomethylpyrimidine kinase: Afer_1155.
Enzyme N6-(dihydrolipoyl)lysine <=> Enzyme N6-(lipoyl)lysine. Enzyme N6-(dihydrolipoyl)lysine + NAD+ <=> Enzyme N6-(lipoyl)lysine + NADH + H+ (R07618, EC 1.8.1.4). Catalysed by dihydrolipoyl dehydrogenase: Afer_0293, Afer_0717, Afer_0826.
L-Methionine => S-Adenosyl-L-methionine. Orthophosphate + Diphosphate + S-Adenosyl-L-methionine <=> ATP + L-Methionine + H2O (R00177, EC 2.5.1.6). Catalysed by S-adenosylmethionine synthetase: Afer_1692.
Nicotinate => Nicotinate D-ribonucleotide. Nicotinate D-ribonucleotide + Diphosphate + ADP + Orthophosphate <=> Nicotinate + 5-Phospho-alpha-D-ribose 1-diphosphate + ATP + H2O + H+ (R01724, EC 6.3.4.21). Catalysed by nicotinate phosphoribosyltransferase: Afer_1559.
Cob(I)alamin => Cobamide coenzyme. ATP + Cob(I)alamin <=> Triphosphate + Cobamide coenzyme (R01492, EC 2.5.1.17). Catalysed by cob(I)alamin adenosyltransferase: Afer_0722; cob(I)alamin adenosyltransferase: Afer_0804.
L-Cysteine => [Enzyme]-S-sulfanylcysteine. [Enzyme]-cysteine + L-Cysteine <=> [Enzyme]-S-sulfanylcysteine + L-Alanine (R07460, EC 2.8.1.7). Catalysed by cysteine desulfurase: Afer_0500.
Reduced FMN => Dimethylbenzimidazole. Reduced FMN + Oxygen <=> Dimethylbenzimidazole + D-Erythrose 4-phosphate + H2O (R09083, EC 1.13.11.79). Catalysed by 5,6-dimethylbenzimidazole synthase: Afer_0271.
Octanoic acid => [Lipoyl-carrier protein E2]-N6-octanoyl-L-lysine. ATP + Octanoic acid + Lipoyl-carrier protein E2 <=> [Lipoyl-carrier protein E2]-N6-octanoyl-L-lysine + AMP + Diphosphate (R12429, EC 6.3.1.20). Catalysed by lipoate---protein ligase: Afer_1254.
THF-polyglutamate <=> THF-polyglutamate. ATP + THF-polyglutamate(n) + L-Glutamate <=> ADP + Orthophosphate + THF-polyglutamate(n+1) (R04241, EC 6.3.2.17). Catalysed by dihydrofolate synthase / folylpolyglutamate synthase: Afer_0764.

Other genes on the map:
Afer_1909: 2-amino-4-hydroxy-6-hydroxymethyldihydropteridin epyrophosphokinase [K00950; EC 2.7.6.3]

Modules complete in this genome:
Adenine ribonucleotide biosynthesis, IMP => ADP,ATP (M00049)
Pyrimidine ribonucleotide biosynthesis, UMP => UDP/UTP,CDP/CTP (M00052)
NAD biosynthesis, aspartate => quinolinate => NAD (M00115)
Coenzyme A biosynthesis, pantothenate => CoA (M00120)
Heme biosynthesis, bacteria, glutamyl-tRNA => coproporphyrin III => heme (M00926)
Pyridoxal phosphate biosynthesis, R5P + glyceraldehyde-3P + glutamine => pyridoxal-P (M00916)
